Thiamine metabolism in Bifidobacterium bifidum (metagenomic species pangenome msp_0419)
Subsystem of Gut microbiome atlas model msp_0419, a genome-scale metabolic model of Bifidobacterium bifidum (metagenomic species pangenome msp_0419). It holds 11 reactions.
The model file names no subsystems; reactions are grouped by the subsystem or pathway that their identifiers have in BiGG, VMH, KEGG or MetaCyc, so a group may be only a fragment of its pathway.

1. 1-Deoxy-D-xylulose-5-phosphate pyruvate-lyase (carboxylating) (rxn03909), EC 2.2.1.7
   Pyruvate + H+ + Glyceraldehyde3-phosphate → CO2 + 1-deoxy-D-xylulose5-phosphate  (cytosol)

2. L-cysteine:[ThiI] sulfurtransferase (rxn07292), EC 2.8.1.7
   L-Cysteine + C15811 ⇌ L-Alanine + C15812  (cytosol)

3. ATP:thiamin pyrophosphotransferase (rxn00437), EC 2.7.4.15, 2.7.6.2
   ATP + TPP ⇌ ADP + Thiamin triphosphate  (cytosol)

4. ATP:thiamin-phosphate phosphotransferase (rxn00438), EC 2.7.4.16
   ATP + Thiamine phosphate ⇌ ADP + TPP  (cytosol)

5. ATP:thiamin pyrophosphotransferase (rxn00440), EC 2.7.6.2
   ATP + Thiamin → AMP + TPP  (cytosol)

6. Thiamin hydrolase (rxn01537), EC 3.5.99.2
   H2O + Thiamin → H+ + Toxopyrimidine + 4-Methyl-5--2-hydroxyethyl-thiazole  (cytosol)

7. ATP:4-amino-5-hydroxymethyl-2-methylpyrimidine 5-phosphotransferase (rxn02484), EC 2.7.1.49
   ATP + Toxopyrimidine → ADP + 4-Amino-5-phosphomethyl-2-methylpyrimidine  (cytosol)

8. ATP:4-amino-2-methyl-5-phosphomethylpyrimidine phosphotransferase (rxn03108), EC 2.7.4.7
   ATP + 4-Amino-5-phosphomethyl-2-methylpyrimidine ⇌ ADP + 4-Amino-2-methyl-5-diphosphomethylpyrimidine  (cytosol)

9. 2-Methyl-4-amino-5-hydroxymethylpyrimidine-diphosphate:4-methyl-5- (rxn02305), EC 2.5.1.3
   H+ + 4-Methyl-5--2-phosphoethyl-thiazole + 4-Amino-2-methyl-5-diphosphomethylpyrimidine ⇌ PPi + Thiamine phosphate  (cytosol)

10. thiamin phosphatase, extracellular (rxn01539), EC 3.1.3.-, 3.1.3.2
   H2O + Thiamine phosphate → Phosphate + H+ + Thiamin  (cytosol)

11. ATP:4-methyl-5-(2-hydroxyethyl)-thiazole 2-phosphotransferase (rxn03075), EC 2.7.1.50
   ATP + 4-Methyl-5--2-hydroxyethyl-thiazole → ADP + 4-Methyl-5--2-phosphoethyl-thiazole  (cytosol)